One subsystem of AGORA2 Escherichia coli 3003, a genome-scale metabolic model of Escherichia coli 3003, version 2.01: 13 reactions and 11 genes.

reaction | equation | compartment | EC | gene rule | PMID
ATP:Pantothenate 4-Phosphotransferase | ATP + pantetheine ⇌ ADP + H+ + Pantetheine 4-phosphate | cytosol | 2.7.1.33 | 869692.4.510_7.peg | -
Phosphopantetheine Adenylyltransferase (Ec 2.7.7.3) | ATP + H+ + Pantetheine 4-phosphate → Dephospho-CoA + Diphosphate | cytosol | - | 869692.4.916_15.peg | -
Dephospho Coenzyme A Kinase | ATP + Dephospho-CoA → ADP + CoA + H+ | cytosol | 2.7.1.24 | 869692.4.4647_12.peg | -
2 dehydropantoate formaldehyde lyase 3 methyl 2 oxobutanoate forming | 2-Dehydropantoate ⇌ 3-methyl-2-oxobutanoate + formaldehyde | cytosol | - | EC3003_RS20725 | -
3-methyl-2-oxobutanoate hydroxymethyltransferase | 3-methyl-2-oxobutanoate + H2O + 5,10-Methylenetetrahydrofolate → 2-Dehydropantoate + 5,6,7,8-Tetrahydrofolate | cytosol | 2.1.2.11 | 869692.4.4616.peg | -
2-dehydropantoate 2-reductase | 2-Dehydropantoate + H+ + NADPH → NADP+ + (R)-Pantoate | cytosol | 1.1.1.169 | 869692.4.4334.peg | -
pantothenate synthase | beta-alanine + ATP + (R)-Pantoate → AMP + H+ + (R)-Pantothenate + Diphosphate | cytosol | 6.3.2.1 | 869692.4.4617.peg | -
Pantothenate Kinase | ATP + (R)-Pantothenate → D-4-Phosphopantothenate + ADP + H+ | cytosol | 2.7.1.33 | 869692.4.510_7.peg | -
Phosphopantothenate-Cysteine Ligase | D-4-Phosphopantothenate + ATP + L-cysteine → N-((R)-4-Phosphopantothenoyl)-L-cysteine + AMP + H+ + Diphosphate | cytosol | 6.3.2.-, 6.3.2.5 | EC3003_RS18560 | -
Phosphopantothenoylcysteine Decarboxylase | N-((R)-4-Phosphopantothenoyl)-L-cysteine + H+ → CO2 + Pantetheine 4-phosphate | cytosol | 4.1.1.36 | 869692.4.911.peg | -
(R)-4-Phosphopantothenate:L-Cysteine Ligase Ec:6.3.2.5 | D-4-Phosphopantothenate + CTP + L-cysteine → N-((R)-4-Phosphopantothenoyl)-L-cysteine + CMP + H+ + Diphosphate | cytosol | 6.3.2.5 | 869692.4.911.peg | -
acyl-carrier protein synthase | apoprotein + CoA → acyl carrier protein + H+ + adenosine 3,5-bismonophosphate(4-) | cytosol | 2.7.8.7 | EC3003_RS13450 | -
[acyl-carrier-protein] phosphodiesterase | acyl carrier protein + H2O → apoprotein + H+ + Pantetheine 4-phosphate | cytosol | 3.1.4.14 | EC3003_RS02305 | -

Genes: EC3003_RS20725, EC3003_RS13450, EC3003_RS02305, 869692.4.4647_12.peg, 869692.4.4334.peg, 869692.4.4616.peg, 869692.4.4617.peg, 869692.4.510_7.peg, 869692.4.911.peg, EC3003_RS18560, 869692.4.916_15.peg

Subsystem: CoA synthesis